Pathway: C5-Branched dibasic acid metabolism - Vibrio anguillarum M3
KEGG pathway lag00660
Organism: Vibrio anguillarum M3 (Prokaryotes > Bacteria > other Gammaproteobacteria > Vibrio)
Genes are placed on KEGG's reference pathway by orthology. The organism may not use every step.
Class: Metabolism > Carbohydrate metabolism

Isoleucine biosynthesis, pyruvate => 2-oxobutanoate (module M00535, partly present):
1) Pyruvate => (R)-2-Methylmalate. Reaction R07399. No gene is listed for this step.
2) (R)-2-Methylmalate <=> 2-Methylmaleate. (R)-2-Methylmalate <=> 2-Methylmaleate + H2O (R03896, EC 4.2.1.35). Catalysed by 3-isopropylmalate/(R)-2-methylmalate dehydratase large subunit: N175_03620; 3-isopropylmalate/(R)-2-methylmalate dehydratase small subunit: leuD (N175_03615).
3) 2-Methylmaleate <=> D-erythro-3-Methylmalate. 2-Methylmaleate + H2O <=> D-erythro-3-Methylmalate (R03898, EC 4.2.1.35). Catalysed by 3-isopropylmalate/(R)-2-methylmalate dehydratase large subunit: N175_03620; 3-isopropylmalate/(R)-2-methylmalate dehydratase small subunit: leuD.
4) D-erythro-3-Methylmalate <=> 2-Oxobutanoate. 2-Oxobutanoate + CO2 + NADH + H+ <=> D-erythro-3-Methylmalate + NAD+ (R00994, EC 1.1.1.85). Catalysed by 3-isopropylmalate dehydrogenase: N175_03625.

Further reactions:
* Pyruvate => (S)-2-Acetolactate. (S)-2-Acetolactate + CO2 <=> 2 Pyruvate (R00226, EC 2.2.1.6). Catalysed by acetolactate synthase I/II/III large subunit: N175_00970, N175_02150, N175_03655, N175_16475; acetolactate synthase I/III small subunit: ilvH (N175_03660); acetolactate synthase II small subunit: N175_00975.
* (S)-2-Acetolactate => (R)-Acetoin. (S)-2-Acetolactate <=> (R)-Acetoin + CO2 (R02948, EC 4.1.1.5). Catalysed by acetolactate decarboxylase: N175_16470.
* Itaconate <=> Itaconyl-CoA. ATP + Itaconate + CoA <=> ADP + Orthophosphate + Itaconyl-CoA (R02404, EC 6.2.1.5). Catalysed by succinyl-CoA synthetase alpha subunit: N175_05560; succinyl-CoA synthetase beta subunit: sucC (N175_05555).

Compounds on the reference map, across all species:
Pyruvate; Acetyl-CoA; L-Glutamate; 2-Oxoglutarate; Acetate; Glyoxylate; Propanoyl-CoA; 2-Oxobutanoate; cis-Aconitate; Itaconate; Itaconyl-CoA; 4-Methylene-L-glutamate; (R)-Acetoin; (3S)-Citramalyl-CoA; 4-Methylene-L-glutamine; Mesaconate; 2-Methylmaleate; trans-Aconitate; (R)-2-Methylmalate; (S)-2-Methylmalate; 2-Hydroxyglutarate; Propanoyl phosphate; L-threo-3-Methylaspartate; (S)-2-Acetolactate; L-erythro-3-Methylmalyl-CoA; 2-Methylfumaryl-CoA; L-threo-3-Methylmalate; Methyloxaloacetate; D-threo-3-Methylmalate; D-erythro-3-Methylmalate; Parapyruvate; 4-Hydroxy-4-methylglutamate; 4-Methylene-2-oxoglutarate; 4-Methyl-L-glutamate; 2-Hydroxyparaconate

Related pathways:
* Glycolysis / Gluconeogenesis; Citrate cycle (TCA cycle); Alanine, aspartate and glutamate metabolism; Valine, leucine and isoleucine biosynthesis; Pyruvate metabolism; Propanoate metabolism; Nicotinate and nicotinamide metabolism
